Glucan Metabolism in Ruminococcus albus 7 DSM 20455
Subsystem of EMBL GEMs Ruminococcus albus 7 DSM 20455, a genome-scale metabolic model of Ruminococcus albus 7 DSM 20455. It holds 5 reactions and 4 genes.
The model file names no subsystems; reactions are grouped by the subsystem or pathway that their identifiers have in BiGG, VMH, KEGG or MetaCyc, so a group may be only a fragment of its pathway.

1. Glucan hydrolysis by beta-1,4- and beta-1,3 glucosidase
   3 H2O + Beta-1,3/1,4-glucan (Barley, n=4, Glc beta1->3,4 Glc) → 4 D-Glucose  (cytosol)
   Genes: WP_013498165.1 or WP_013498463.1 or WP_013499481.1

2. Glucan hydrolysis by beta-1,4- and beta-1,3 glucosidase
   5 H2O + Beta-1,3/1,4-glucan (Barley, n=6, Glc beta1->3,4 Glc) → 6 D-Glucose  (cytosol)
   Genes: WP_013498165.1 or WP_013498463.1 or WP_013499481.1

3. Glucan hydrolysis by beta-1,4- and beta-1,3 glucosidase
   249 H2O + Beta-1,3/1,4-glucan (Barley, n=1500, Glc beta1->3,4 Glc) → 250 Beta-1,3/1,4-glucan (Barley, n=6, Glc beta1->3,4 Glc)  (extracellular space)
   Genes: WP_013496794.1

4. Glucan hydrolysis by beta-1,4- and beta-1,3 glucosidase
   309 H2O + Beta-1,3/1,4-glucan (Barley, n=1500, Glc beta1->3,4 Glc) → 180 Beta-1,3/1,4-glucan (Barley, n=4, Glc beta1->3,4 Glc) + 130 Beta-1,3/1,4-glucan (Barley, n=6, Glc beta1->3,4 Glc)  (extracellular space)
   Genes: WP_013496794.1

5. Glucan hydrolysis by beta-1,4- and beta-1,3 glucosidase
   374 H2O + Beta-1,3/1,4-glucan (Barley, n=1500, Glc beta1->3,4 Glc) → 375 Beta-1,3/1,4-glucan (Barley, n=4, Glc beta1->3,4 Glc)  (extracellular space)
   Genes: WP_013496794.1